# Streptomycin biosynthesis - Dehalococcoides mccartyi CBDB1
KEGG pathway deh00521
Organism: Dehalococcoides mccartyi CBDB1 (Prokaryotes > Bacteria > Chloroflexota > Dehalococcoides)
Genes are placed on KEGG's reference pathway by orthology. The organism may not use every step.
Class: Metabolism > Biosynthesis of other secondary metabolites

Streptomycin is an aminocyclitol-aminoglycoside antibiotic produced by Streptomyces griseus. Streptomycin consists of aminocyclitol (streptidine), 6-deoxyhexose (streptose), and N-methyl-L-glucosamine moieties, which are formed by independent biosynthetic pathways. All of the moieties are derived from D-glucose. The streptidine moiety is synthesized via myo-inositol, which is then oxidized at C-1 and transaminated to give scyllo-inosamine. After phosphorylation, the compound is transamidinated by arginine. The same procedure is repeated at the C-3 position. The streptose moiety is made from D-glucose via a dTDP-glucose pathway. The exact biosynthetic route for the N-methyl-L-glucosamine moiety is unknown, though the biosynthetic gene cluster have been proposed.

Reactions
* D-Glucose 1-phosphate => dTDP-glucose. dTTP + D-Glucose 1-phosphate <=> Diphosphate + dTDP-glucose (R02328, EC 2.7.7.24). Catalysed by glucose-1-phosphate thymidylyltransferase: cbdbA500; UDP-N-acetylglucosamine diphosphorylase / glucose-1-phosphate thymidylyltransferase / UDP-N-acetylgalactosamine diphosphorylase / glucosamine-1-phosphate N-acetyltransferase / galactosamine-1-phosphate N-acetyltransferase: rfbA (cbdbA499).
* D-Glucose 6-phosphate <=> 1D-myo-Inositol 3-phosphate (R07324, EC 5.5.1.4). Catalysed by myo-inositol-1-phosphate synthase: cbdbA943.
* D-Glucose => D-Glucose 6-phosphate. ATP + D-Glucose <=> ADP + D-Glucose 6-phosphate (R00299, EC 2.7.1.2). Catalysed by glucokinase: cbdbA63.

Compounds on the reference map, across all species
D-Glucose; D-Glucose 6-phosphate; D-Glucose 1-phosphate; myo-Inositol; Streptomycin; dTDP-4-dehydro-beta-L-rhamnose; 2,4,6/3,5-Pentahydroxycyclohexanone; dTDP-glucose; Streptidine 6-phosphate; Streptomycin 6-phosphate; 1-Amino-1-deoxy-scyllo-inositol; Dihydrostreptomycin 6-phosphate; 1-Amino-1-deoxy-scyllo-inositol 4-phosphate; 1-Guanidino-1-deoxy-scyllo-inositol 4-phosphate; 1D-1-Guanidino-3-amino-1,3-dideoxy-scyllo-inositol; dTDP-L-rhamnose; dTDP-L-dihydrostreptose; 1D-myo-Inositol 3-phosphate; 1-Guanidino-1-deoxy-scyllo-inositol; 1D-1-Guanidino-1-deoxy-3-dehydro-scyllo-inositol; O-(1->4)-alpha-L-Dihydrostreptosyl-streptidine 6-phosphate; NDP-N-methyl-L-glucosamine; N1-Amidinostreptamine 6-phosphate; dTDP-4-oxo-6-deoxy-D-glucose
